One subsystem of blankName (QuantitativeBiology/ai-hackathon-humangem), a genome-scale metabolic model of Homo sapiens: 170 reactions and 199 genes (part 1 of 2).

1. MAR01084, EC 2.3.2.2
   H+ + leukotriene C4 → 5-L-gamma-glutamyl + LTD4  (extracellular)
   Genes: GGT5 or GGT1 or GGTLC2 or GGT7 or GGTLC1 or GGT6
   Evidence: PMID 6122208

2. MAR01085, EC 3.4.13.19
   H2O + LTD4 → glycine + leukotriene E4  (extracellular)
   Genes: DPEP1 or DPEP3 or DPEP2
   Evidence: PMID 3563417, 6293969

3. MAR01088, EC 2.3.1.-
   CoA + H+ + N-acetyl-LTE4 ⇌ acetyl-CoA + leukotriene E4  (cytosol)
   Genes: ZDHHC6 or HHAT or LPCAT2 or NAT14 or SH3GLB1 or ZDHHC8 or PNPLA3 or NAA10 or PORCN or ZDHHC15 or PLA2G15 or ZDHHC2 or YKT6 or NAT9 or NAA40 or LPCAT3 or NAA50 or NAA60 or LPGAT1 or MBOAT7 or PLAAT2 or NAT10 or ZDHHC4 or ESCO1 or MBOAT2 or NAT8 or LPCAT1 or ZDHHC7 or ZDHHC5 or ZDHHC1 or ZDHHC12 or ZDHHC3 or ZDHHC19 or NAT16 or ZDHHC16 or ESCO2 or MBOAT1 or LCLAT1 or NAA20 or ZDHHC24 or ZDHHC14 or ZDHHC21 or LPCAT4 or ZDHHC13 or ZDHHC22 or MBOAT4 or ZDHHC20 or DGAT2L6 or ZDHHC23 or SATL1 or ZDHHC17 or ZDHHC9 or ZDHHC11 or GLYATL3 or ZDHHC18 or ZDHHC11B or NAA80
   Evidence: PMID 9870464, 9755286, 10833489, 9526099

4. MAR01087
   H+ + leukotriene E4 → 11-trans-LTE4  (cytosol)

5. MAR01091, EC 2.3.1.-
   CoA + H+ + N-acetyl-LTE4 ⇌ acetyl-CoA + leukotriene E4  (nucleus)
   Genes: ZDHHC6 or HHAT or LPCAT2 or NAT14 or SH3GLB1 or ZDHHC8 or PNPLA3 or NAA10 or PORCN or ZDHHC15 or PLA2G15 or ZDHHC2 or YKT6 or NAT9 or NAA40 or LPCAT3 or NAA50 or NAA60 or LPGAT1 or MBOAT7 or PLAAT2 or NAT10 or ZDHHC4 or ESCO1 or MBOAT2 or NAT8 or LPCAT1 or ZDHHC7 or ZDHHC5 or ZDHHC1 or ZDHHC12 or ZDHHC3 or ZDHHC19 or NAT16 or ZDHHC16 or ESCO2 or MBOAT1 or LCLAT1 or NAA20 or ZDHHC24 or ZDHHC14 or ZDHHC21 or LPCAT4 or ZDHHC13 or ZDHHC22 or MBOAT4 or ZDHHC20 or DGAT2L6 or ZDHHC23 or SATL1 or ZDHHC17 or ZDHHC9 or ZDHHC11 or GLYATL3 or ZDHHC18 or ZDHHC11B or NAA80
   Evidence: PMID 9870464, 9755286, 10833489, 9526099

6. MAR01093, EC 1.13.11.31, 1.13.11.34
   5,6-epoxytetraene + H2O + NADP+ ⇌ H+ + leukotriene A4 + NADPH + O2  (cytosol)
   Genes: ALOX5 or ALOX12
   Evidence: PMID 10224163, 9870464, 11323741

7. (7E,9E,11Z,14Z)-(5S,6S)-5,6-Epoxyicosa-7,9,11,14-tetraenoate hydrolase, EC 3.3.2.6, 3.4.11.6
   H2O + leukotriene A4 → leukotriene B4  (cytosol)
   Genes: LTA4H or RNPEP
   Evidence: PMID 6490615, 2995393

8. MAR01100, EC 1.1.1.184
   leukotriene B4 + NAD+ → 12-keto-LTB4 + H+ + NADH  (cytosol)
   Genes: DHRS4 or CBR1 or CBR3
   Evidence: PMID 9862787, 11368003, 9799565

9. MAR01107, EC 1.14.13.30
   12-keto-LTB4 + H+ + NADPH + O2 → 12-oxo-20-hydroxy-LTB4 + H2O + NADP+  (cytosol)
   Genes: CYP4F11 or CYP4F22 or CYP4F2 or CYP4F8 or CYP4F3
   Evidence: PMID 9799565, 9862787, 11368003

10. MAR01109, EC 1.14.13.30
   12-oxo-20-hydroxy-LTB4 + H+ + NADPH + O2 → 12-oxo-20-dihydroxy-LTB4 + H2O + NADP+  (cytosol)
   Genes: CYP4F11 or CYP4F22 or CYP4F2 or CYP4F8 or CYP4F3
   Evidence: PMID 9799565, 9862787, 11368003

11. MAR01111, EC 1.14.13.30
   12-oxo-20-dihydroxy-LTB4 + H+ + NADPH + O2 → 12-oxo-20-trihydroxy-LTB4 + H2O + NADP+  (cytosol)
   Genes: CYP4F11 or CYP4F22 or CYP4F2 or CYP4F8 or CYP4F3
   Evidence: PMID 9799565, 9862787, 11368003

12. MAR01114
   12-oxo-20-carboxy-LTB4 + H+ + H2O ⇌ 12-oxo-20-trihydroxy-LTB4  (cytosol)
   Evidence: PMID 9799565, 9862787, 11368003

13. MAR01113
   12,20-dioxo-LTB4 + H2O ⇌ 12-oxo-20-dihydroxy-LTB4  (cytosol)
   Evidence: PMID 9799565, 9862787, 11368003

14. MAR01119, EC 2.5.1.18
   12-keto-LTB4 + GSH ⇌ 12-oxo-c-LTB3  (cytosol)
   Genes: MGST1 or GSTO2 or GSTP1 or MGST2 or GSTZ1 or GSTT2B or GSTM1 or GSTM5 or GSTM3 or MGST3 or PTGES or GSTO1 or HPGDS or GSTM4 or GSTA4 or GSTA3 or GSTA5 or GSTK1 or GSTM2 or GSTA1 or GSTA2
   Evidence: PMID 8244977

15. MAR01123, EC 1.1.1.184
   10,11-dihydro-12R-hydroxy-LTC4 + NADP+ ⇌ 12-oxo-c-LTB3 + H+ + NADPH  (cytosol)
   Genes: DHRS4 or CBR1 or CBR3
   Evidence: PMID 8244977

16. MAR01228, EC 1.3.1.-
   12-keto-LTB4 + H+ + NADH → 10,11-dihydro-12-oxo-LTB4 + NAD+  (cytosol)
   Genes: PTGR1 or HSD17B12 or TECRL
   Evidence: PMID 9862787, 8244977

17. MAR01231, EC 1.1.1.184
   10,11-dihydro-12-oxo-LTB4 + H+ + NADPH → 10,11-dihydro-LTB4 + NADP+  (cytosol)
   Genes: DHRS4 or CBR1 or CBR3
   Evidence: PMID 9862787, 8244977

18. MAR01234, EC 1.14.13.30
   10,11-dihydro-LTB4 + H+ + NADPH + O2 → 20-OH-10,11-dihydro-LTB4 + H2O + NADP+  (cytosol)
   Genes: CYP4F11 or CYP4F22 or CYP4F2 or CYP4F8 or CYP4F3
   Evidence: PMID 9862787, 8244977

19. MAR01236, EC 1.14.13.30
   20-OH-10,11-dihydro-LTB4 + H+ + NADPH + O2 → 10,11-dihydro-20-dihydroxy-LTB4 + H2O + NADP+  (cytosol)
   Genes: CYP4F11 or CYP4F22 or CYP4F2 or CYP4F8 or CYP4F3
   Evidence: PMID 9862787, 8244977

20. MAR01238, EC 1.14.13.30
   10,11-dihydro-20-dihydroxy-LTB4 + H+ + NADPH + O2 → 10,11-dihydro-20-trihydroxy-LTB4 + H2O + NADP+  (cytosol)
   Genes: CYP4F11 or CYP4F22 or CYP4F2 or CYP4F8 or CYP4F3
   Evidence: PMID 9862787, 8244977

21. MAR01241
   10,11-dihydro-20-trihydroxy-LTB4 ⇌ 20-COOH-10,11-dihydro-LTB4 + H+ + H2O  (cytosol)

22. MAR01244, EC 1.1.1.184
   20-COOH-10,11-dihydro-LTB4 + NADP+ → 20-COOH-LTB4 + H+ + NADPH  (cytosol)
   Genes: DHRS4 or CBR1 or CBR3
   Evidence: PMID 9862787, 8847485

23. MAR01132, EC 1.2.1.3
   20-COOH-LTB4 + 2 H+ + NADH ⇌ 20-oxo-LTB4 + H2O + NAD+  (cytosol)
   Genes: ALDH3A2 or ALDH2 or ALDH1B1 or ALDH9A1 or ALDH7A1
   Evidence: PMID 9799565, 9862787, 11368003

24. MAR01129, EC 1.1.1.1
   20-OH-LTB4 + NAD+ ⇌ 20-oxo-LTB4 + H+ + NADH  (cytosol)
   Genes: ADHFE1 or ADH6 or ADH1A or ADH7 or ADH1B or ADH5 or ADH4 or ADH1C
   Evidence: PMID 9862787, 11368003, 9799565

25. MAR01248, EC 6.2.1.3
   20-COOH-LTB4 + ATP + CoA → 20-CoA-20-oxo-LTB4 + AMP + PPi  (cytosol)
   Genes: ACSL4 or ACSBG1 or ACSL3 or ACSBG2 or SLC27A2 or ACSL1 or ACSL6 or ACSL5
   Evidence: PMID 9784915

26. MAR01263, EC 6.2.1.3
   10,11-dihydro-LTB4 + ATP + CoA → 10,11-dihydro-LTB4-CoA + AMP + PPi  (cytosol)
   Genes: ACSL4 or ACSBG1 or ACSL3 or ACSBG2 or SLC27A2 or ACSL1 or ACSL6 or ACSL5
   Evidence: PMID 9784915

27. MAR01285
   10,11-dihydro-12-epi-LTB4 ⇌ 10,11-dihydro-LTB4  (cytosol)
   Evidence: PMID 9862787, 8244977

28. MAR01280, EC 1.1.1.184
   10,11-dihydro-12-epi-LTB4 + NADP+ ⇌ 10,11-dihydro-12-oxo-LTB4 + H+ + NADPH  (cytosol)
   Genes: DHRS4 or CBR1 or CBR3

29. (6Z,8E,10E,14Z)-(5S,12R)-5,12-dihydroxyicosa-6,8,10,14-tetraenoate,[reduced NADPH---hemoprotein reductase]:oxygen oxidoreductase (20-hydroxylating), EC 1.14.13.30
   H+ + leukotriene B4 + NADPH + O2 → 20-OH-LTB4 + H2O + NADP+  (cytosol)
   Genes: CYP4F11 or CYP4F22 or CYP4F2 or CYP4F8 or CYP4F3

30. (6Z,8E,10E,14Z)-(5S,12R)-5,12-dihydroxyicosa-6,8,10,14-tetraenoate,[reduced NADPH---hemoprotein reductase]:oxygen oxidoreductase (20-hydroxylating), EC 1.14.13.30
   20-OH-LTB4 + H+ + NADPH + O2 → 20-dihydroxy-LTB4 + H2O + NADP+  (cytosol)
   Genes: CYP4F11 or CYP4F22 or CYP4F2 or CYP4F8 or CYP4F3
   Evidence: PMID 9799565, 9862787, 11368003

31. MAR01139, EC 1.14.13.30
   20-dihydroxy-LTB4 + H+ + NADPH + O2 → 20-trihydroxy-LTB4 + H2O + NADP+  (cytosol)
   Genes: CYP4F11 or CYP4F22 or CYP4F2 or CYP4F8 or CYP4F3
   Evidence: PMID 9799565, 9862787, 11368003

32. (7E,9E,11Z,14Z)-(5S,6S)-5,6-Epoxyicosa-7,9,11,14-tetraenoate:glutathione leukotriene-transferase (epoxide-ring-opening), EC 4.4.1.20
   GSH + leukotriene A4 → leukotriene C4  (cytosol)
   Genes: LTC4S
   Evidence: PMID 8052639, 7937884

33. leukotriene-C4 hydrolase, EC 2.3.2.2
   H2O + leukotriene C4 → glutamate + LTD4  (cytosol)
   Genes: GGT5 or GGT1 or GGTLC2 or GGT7 or GGT6 or GGTLC3
   Evidence: PMID 1968061

34. MAR01092
   H2O + leukotriene A4 → 12-epi-LTB4  (cytosol)

35. MAR01096, EC 1.13.11.31, 1.13.11.34
   H+ + leukotriene A4 + NADPH + O2 → 5,6-epoxytetraene + H2O + NADP+  (nucleus)
   Genes: ALOX5 or ALOX12
   Evidence: PMID 10224163, 9870464, 11323741

36. MAR01098, EC 1.1.1.-
   13,14-dihydro-15-oxo-lipoxin A4 + NADP+ ⇌ 15-oxo-lipoxin A4 + H+ + NADPH  (cytosol)
   Genes: HSD17B14 or HSD3B7 or DHRS2 or HTATIP2 or RDH10 or MDH1B or RDH12 or CBR4 or CTBP1 or RDH13 or BDH2 or HSD11B1L or SDR9C7 or SDR16C5 or HSD11B2 or SDR42E2 or SDR42E1 or WWOX or AKR1C1 or ADH5 or AKR1B10 or HSD17B11 or AKR1C4 or HSD17B8 or AKR1B15 or RDH14
   Evidence: PMID 10837478

37. MAR01097, EC 1.1.1.141
   15-oxo-lipoxin A4 + H+ + NADH ⇌ lipoxin A4 + NAD+  (cytosol)
   Genes: HPGD

38. MAR01099, EC 1.1.1.141
   13,14-dihydro-15-oxo-lipoxin A4 + H+ + NADPH ⇌ 13,14-dihydro-lipoxin A4 + NADP+  (cytosol)
   Genes: HPGD

39. MAR01101, EC 1.1.1.184
   leukotriene B4 + NAD+ → 12-keto-LTB4 + H+ + NADH  (mitochondria)
   Genes: DHRS4 or CBR1 or CBR3
   Evidence: PMID 9862787, 11368003, 9799565

40. MAR01120, EC 2.5.1.18
   12-keto-LTB4 + GSH ⇌ 12-oxo-c-LTB3  (mitochondria)
   Genes: MGST1 or GSTO2 or GSTP1 or MGST2 or GSTZ1 or GSTT2B or GSTM1 or GSTM5 or GSTM3 or MGST3 or PTGES or GSTO1 or HPGDS or GSTM4 or GSTA4 or GSTA3 or GSTA5 or GSTK1 or GSTM2 or GSTA1 or GSTA2
   Evidence: PMID 8244977

41. MAR01124, EC 1.1.1.184
   10,11-dihydro-12R-hydroxy-LTC4 + NADP+ ⇌ 12-oxo-c-LTB3 + H+ + NADPH  (mitochondria)
   Genes: DHRS4 or CBR1 or CBR3
   Evidence: PMID 8244977

42. MAR01229, EC 1.3.1.-
   12-keto-LTB4 + H+ + NADH → 10,11-dihydro-12-oxo-LTB4 + NAD+  (mitochondria)
   Genes: PTGR1 or HSD17B12 or TECRL
   Evidence: PMID 9862787, 8244977

43. MAR01232, EC 1.1.1.184
   10,11-dihydro-12-oxo-LTB4 + H+ + NADPH → 10,11-dihydro-LTB4 + NADP+  (mitochondria)
   Genes: DHRS4 or CBR1 or CBR3
   Evidence: PMID 9862787, 8244977

44. MAR01264, EC 6.2.1.3
   10,11-dihydro-LTB4 + ATP + CoA → 10,11-dihydro-LTB4-CoA + AMP + PPi  (mitochondria)
   Genes: ACSL4 or ACSBG1 or ACSL3 or ACSBG2 or SLC27A2 or ACSL1 or ACSL6 or ACSL5
   Evidence: PMID 9784915

45. MAR01270, EC 1.3.3.6
   10,11-dihydro-LTB4-CoA + O2 → 5(S),12(R)-dihydroxy-eicosa-2,8-trans-6,14-cis-tetraenoyl-CoA + H2O2  (mitochondria)
   Genes: ACOX3 or ACOX1
   Evidence: PMID 11368003, 9862787

46. MAR01272, EC 4.2.1.17
   5(S),12(R)-dihydroxy-eicosa-2,8-trans-6,14-cis-tetraenoyl-CoA + H2O → 3(S),5(S),12(R)-trihydroxy-eicosa-8-trans-6,14-cis-trienoyl-CoA  (mitochondria)
   Genes: HADHA
   Evidence: PMID 11368003, 9862787

47. MAR01274, EC 1.1.1.35, 1.1.1.211
   3(S),5(S),12(R)-trihydroxy-eicosa-8-trans-6,14-cis-trienoyl-CoA + NAD+ → 3-oxo-5(S),12(R)-dihydroxy-eicosa-8-trans-6,14-cis-trienoyl-CoA + H+ + NADH  (mitochondria)
   Genes: HSD17B10 and HADHA and HADH
   Evidence: PMID 11368003, 9862787

48. MAR01276, EC 2.3.1.16, 1.1.1.211
   3-oxo-5(S),12(R)-dihydroxy-eicosa-8-trans-6,14-cis-trienoyl-CoA + CoA → 3(S),10(R)-OH-octadeca-6-trans-4,12-cis-trienoyl-CoA + acetyl-CoA  (mitochondria)
   Genes: HADHA and HADHB and ACAA2
   Evidence: PMID 9862787, 11368003

49. MAR01278, EC 3.1.2.2
   3(S),10(R)-OH-octadeca-6-trans-4,12-cis-trienoyl-CoA + H2O → 3(S),10(R)-OH-octadeca-6-trans-4,12-cis-trienoate + CoA + H+  (mitochondria)
   Genes: ACOT7 or ACOT2 or BAAT or ACOT4 or ACOT1 or ACOT6
   Evidence: PMID 11673457

50. MAR01281, EC 1.1.1.184
   10,11-dihydro-12-epi-LTB4 + NADP+ ⇌ 10,11-dihydro-12-oxo-LTB4 + H+ + NADPH  (mitochondria)
   Genes: DHRS4 or CBR1 or CBR3

51. MAR01102, EC 1.1.1.184
   leukotriene B4 + NADP+ → 12-keto-LTB4 + H+ + NADPH  (mitochondria)
   Genes: DHRS4 or CBR1 or CBR3
   Evidence: PMID 7929234, 1326548

52. MAR01103, EC 1.1.1.184
   leukotriene B4 + NAD+ → 12-keto-LTB4 + H+ + NADH  (endoplasmic reticulum)
   Genes: DHRS4 or CBR1 or CBR3
   Evidence: PMID 9862787, 11368003, 9799565

53. MAR01108, EC 1.14.13.30
   12-keto-LTB4 + H+ + NADPH + O2 → 12-oxo-20-hydroxy-LTB4 + H2O + NADP+  (endoplasmic reticulum)
   Genes: CYP4F11 or CYP4F22 or CYP4F2 or CYP4F8 or CYP4F3
   Evidence: PMID 9799565, 9862787, 11368003

54. MAR01110, EC 1.14.13.30
   12-oxo-20-hydroxy-LTB4 + H+ + NADPH + O2 → 12-oxo-20-dihydroxy-LTB4 + H2O + NADP+  (endoplasmic reticulum)
   Genes: CYP4F11 or CYP4F22 or CYP4F2 or CYP4F8 or CYP4F3
   Evidence: PMID 9799565, 9862787, 11368003

55. MAR01112, EC 1.14.13.30
   12-oxo-20-dihydroxy-LTB4 + H+ + NADPH + O2 → 12-oxo-20-trihydroxy-LTB4 + H2O + NADP+  (endoplasmic reticulum)
   Genes: CYP4F11 or CYP4F22 or CYP4F2 or CYP4F8 or CYP4F3
   Evidence: PMID 9799565, 9862787, 11368003

56. MAR01115
   12-oxo-20-carboxy-LTB4 + H+ + H2O ⇌ 12-oxo-20-trihydroxy-LTB4  (endoplasmic reticulum)
   Evidence: PMID 9799565, 9862787, 11368003

57. MAR01121, EC 2.5.1.18
   12-keto-LTB4 + GSH ⇌ 12-oxo-c-LTB3  (endoplasmic reticulum)
   Genes: MGST1 or GSTO2 or GSTP1 or MGST2 or GSTZ1 or GSTT2B or GSTM1 or GSTM5 or GSTM3 or MGST3 or PTGES or GSTO1 or HPGDS or GSTM4 or GSTA4 or GSTA3 or GSTA5 or GSTK1 or GSTM2 or GSTA1 or GSTA2
   Evidence: PMID 8244977

58. MAR01105, EC 1.1.1.184
   leukotriene B4 + NADP+ → 12-keto-LTB4 + H+ + NADPH  (peroxisome)
   Genes: DHRS4 or CBR1 or CBR3
   Evidence: PMID 7929234, 1326548

59. MAR01122, EC 2.5.1.18
   12-keto-LTB4 + GSH ⇌ 12-oxo-c-LTB3  (peroxisome)
   Genes: MGST1 or GSTO2 or GSTP1 or MGST2 or GSTZ1 or GSTT2B or GSTM1 or GSTM5 or GSTM3 or MGST3 or PTGES or GSTO1 or HPGDS or GSTM4 or GSTA4 or GSTA3 or GSTA5 or GSTK1 or GSTM2 or GSTA1 or GSTA2
   Evidence: PMID 8244977

60. MAR01125, EC 1.1.1.184
   10,11-dihydro-12R-hydroxy-LTC4 + NADP+ ⇌ 12-oxo-c-LTB3 + H+ + NADPH  (peroxisome)
   Genes: DHRS4 or CBR1 or CBR3
   Evidence: PMID 8244977

61. MAR01230, EC 1.3.1.-
   12-keto-LTB4 + H+ + NADH → 10,11-dihydro-12-oxo-LTB4 + NAD+  (peroxisome)
   Genes: PTGR1 or HSD17B12 or TECRL
   Evidence: PMID 9862787, 8244977

62. MAR01233, EC 1.1.1.184
   10,11-dihydro-12-oxo-LTB4 + H+ + NADPH → 10,11-dihydro-LTB4 + NADP+  (peroxisome)
   Genes: DHRS4 or CBR1 or CBR3
   Evidence: PMID 9862787, 8244977

63. MAR01266, EC 6.2.1.3
   10,11-dihydro-LTB4 + ATP + CoA → 10,11-dihydro-LTB4-CoA + AMP + PPi  (peroxisome)
   Genes: ACSL4 or ACSBG1 or ACSL3 or ACSBG2 or SLC27A2 or ACSL1 or ACSL6 or ACSL5
   Evidence: PMID 9784915

64. MAR01271, EC 1.3.3.6
   10,11-dihydro-LTB4-CoA + FAD → 5(S),12(R)-dihydroxy-eicosa-2,8-trans-6,14-cis-tetraenoyl-CoA + FADH2  (peroxisome)
   Genes: ACOX3 or ACOX1
   Evidence: PMID 11368003, 9862787

65. MAR01273, EC 4.2.1.17
   5(S),12(R)-dihydroxy-eicosa-2,8-trans-6,14-cis-tetraenoyl-CoA + H2O → 3(S),5(S),12(R)-trihydroxy-eicosa-8-trans-6,14-cis-trienoyl-CoA  (peroxisome)
   Genes: HADHA and EHHADH and ECI1 and ECI2
   Evidence: PMID 11368003, 9862787

66. MAR01275, EC 1.1.1.35, 1.1.1.211
   3(S),5(S),12(R)-trihydroxy-eicosa-8-trans-6,14-cis-trienoyl-CoA + NAD+ → 3-oxo-5(S),12(R)-dihydroxy-eicosa-8-trans-6,14-cis-trienoyl-CoA + H+ + NADH  (peroxisome)
   Genes: ACAA1 and EHHADH and HSD17B4
   Evidence: PMID 11368003, 9862787

67. MAR01277, EC 2.3.1.16
   3-oxo-5(S),12(R)-dihydroxy-eicosa-8-trans-6,14-cis-trienoyl-CoA + CoA → 3(S),10(R)-OH-octadeca-6-trans-4,12-cis-trienoyl-CoA + acetyl-CoA  (peroxisome)
   Genes: ACAA1 and MYO5B
   Evidence: PMID 9862787, 11368003

68. MAR01279, EC 3.1.2.2
   3(S),10(R)-OH-octadeca-6-trans-4,12-cis-trienoyl-CoA + H2O → 3(S),10(R)-OH-octadeca-6-trans-4,12-cis-trienoate + CoA + H+  (peroxisome)
   Genes: ACOT7 or ACOT2 or BAAT or ACOT4 or ACOT1 or ACOT6
   Evidence: PMID 11673457

69. MAR01282, EC 1.1.1.184
   10,11-dihydro-12-epi-LTB4 + NADP+ ⇌ 10,11-dihydro-12-oxo-LTB4 + H+ + NADPH  (peroxisome)
   Genes: DHRS4 or CBR1 or CBR3

70. MAR01106, EC 1.1.1.184
   leukotriene B4 + NAD+ → 12-keto-LTB4 + H+ + NADH  (peroxisome)
   Genes: DHRS4 or CBR1 or CBR3
   Evidence: PMID 9862787, 11368003, 9799565

71. MAR01116, EC 1.1.1.184
   12-oxo-10,11-dihydro-20-COOH-LTB4 + NADP+ ⇌ 12-oxo-20-carboxy-LTB4 + H+ + NADPH  (cytosol)
   Genes: DHRS4 or CBR1 or CBR3
   Evidence: PMID 8244977, 9862787

72. MAR01117, EC 1.1.1.184
   12-oxo-10,11-dihydro-20-COOH-LTB4 + NADP+ ⇌ 12-oxo-20-carboxy-LTB4 + H+ + NADPH  (endoplasmic reticulum)
   Genes: DHRS4 or CBR1 or CBR3
   Evidence: PMID 8244977, 9862787

73. (6Z,8E,10E,14Z)-(5S,12R)-5,12-dihydroxyicosa-6,8,10,14-tetraenoate,[reduced NADPH---hemoprotein reductase]:oxygen oxidoreductase (20-hydroxylating), EC 1.14.13.30
   H+ + leukotriene B4 + NADPH + O2 → 20-OH-LTB4 + H2O + NADP+  (mitochondria)
   Genes: CYP4F11 or CYP4F22 or CYP4F2 or CYP4F8 or CYP4F3

74. MAR01130, EC 1.1.1.1
   20-OH-LTB4 + NAD+ ⇌ 20-oxo-LTB4 + H+ + NADH  (mitochondria)
   Genes: ADHFE1 or ADH6 or ADH1A or ADH7 or ADH1B or ADH5 or ADH4 or ADH1C
   Evidence: PMID 9862787, 11368003, 9799565

75. MAR01133, EC 1.2.1.3
   20-COOH-LTB4 + 2 H+ + NADH ⇌ 20-oxo-LTB4 + H2O + NAD+  (mitochondria)
   Genes: ALDH3A2 or ALDH2 or ALDH1B1 or ALDH9A1 or ALDH7A1
   Evidence: PMID 9799565, 9862787, 11368003

76. (6Z,8E,10E,14Z)-(5S,12R)-5,12-dihydroxyicosa-6,8,10,14-tetraenoate,[reduced NADPH---hemoprotein reductase]:oxygen oxidoreductase (20-hydroxylating), EC 1.14.13.30
   H+ + leukotriene B4 + NADPH + O2 → 20-OH-LTB4 + H2O + NADP+  (endoplasmic reticulum)
   Genes: CYP4F11 or CYP4F22 or CYP4F2 or CYP4F8 or CYP4F3

77. MAR01131, EC 1.1.1.1
   20-OH-LTB4 + NAD+ ⇌ 20-oxo-LTB4 + H+ + NADH  (endoplasmic reticulum)
   Genes: ADHFE1 or ADH6 or ADH1A or ADH7 or ADH1B or ADH5 or ADH4 or ADH1C
   Evidence: PMID 9862787, 11368003, 9799565

78. MAR01134, EC 1.2.1.3
   20-COOH-LTB4 + 2 H+ + NADH ⇌ 20-oxo-LTB4 + H2O + NAD+  (endoplasmic reticulum)
   Genes: ALDH3A2 or ALDH2 or ALDH1B1 or ALDH9A1 or ALDH7A1
   Evidence: PMID 9799565, 9862787, 11368003

79. MAR01136
   20-dihydroxy-LTB4 ⇌ 20-oxo-LTB4 + H2O  (endoplasmic reticulum)
   Evidence: PMID 9799565, 9862787, 11368003

80. (6Z,8E,10E,14Z)-(5S,12R)-5,12-dihydroxyicosa-6,8,10,14-tetraenoate,[reduced NADPH---hemoprotein reductase]:oxygen oxidoreductase (20-hydroxylating), EC 1.14.13.30
   20-OH-LTB4 + H+ + NADPH + O2 → 20-dihydroxy-LTB4 + H2O + NADP+  (endoplasmic reticulum)
   Genes: CYP4F11 or CYP4F22 or CYP4F2 or CYP4F8 or CYP4F3
   Evidence: PMID 9799565, 9862787, 11368003

81. MAR01140, EC 1.14.13.30
   20-dihydroxy-LTB4 + H+ + NADPH + O2 → 20-trihydroxy-LTB4 + H2O + NADP+  (endoplasmic reticulum)
   Genes: CYP4F11 or CYP4F22 or CYP4F2 or CYP4F8 or CYP4F3
   Evidence: PMID 9799565, 9862787, 11368003

82. MAR01142
   20-COOH-LTB4 + H+ + H2O ⇌ 20-trihydroxy-LTB4  (endoplasmic reticulum)
   Evidence: PMID 9799565, 9862787, 11368003

83. MAR01146, EC 1.1.1.184
   5-oxo-6-trans-LTB4 + H+ + NADPH ⇌ 6-trans-LTB4 + NADP+  (cytosol)
   Genes: DHRS4 or CBR1 or CBR3
   Evidence: PMID 9694844

84. MAR01147, EC 1.1.1.184
   5-oxo-6-trans-LTB4 + H+ + NADPH ⇌ 6-trans-LTB4 + NADP+  (mitochondria)
   Genes: DHRS4 or CBR1 or CBR3
   Evidence: PMID 9694844

85. MAR01148, EC 1.1.1.184
   5-oxo-6-trans-LTB4 + H+ + NADPH ⇌ 6-trans-LTB4 + NADP+  (peroxisome)
   Genes: DHRS4 or CBR1 or CBR3
   Evidence: PMID 9694844

86. MAR01149
   5-oxo-6-trans-LTB4 + H+ + NADPH ⇌ 6,7-dihydro-5-oxo-LTB4 + NADP+  (cytosol)
   Genes: CYP3A43 or CYP2D6 or CYP3A5 or CYP2C18 or CYP2E1 or CYP2J2 or CYP19A1 or CYP1B1 or CYP2C9 or CYP2C8 or CYP1A1 or CYP1A2 or CYP4B1 or CYP2U1 or CYP3A4 or CYP3A7 or CYP2S1 or CYP4F11 or CYP4Z1 or CYP4F12 or CYP4X1 or CYP4F8 or CYP2B6 or CYP2F1 or CYP2A13 or CYP2A7 or CYP2A6

87. MAR01153, EC 1.14.14.1
   6,7-dihydro-5-oxo-LTB4 + H+ + NADPH ⇌ 6,7-dihydro-LTB4 + NADP+  (cytosol)
   Genes: CYP3A43 or CYP2D6 or CYP3A5 or CYP2C18 or CYP2E1 or CYP2J2 or CYP19A1 or CYP1B1 or CYP2C9 or CYP2C8 or CYP1A1 or CYP1A2 or CYP4B1 or CYP2U1 or CYP3A4 or CYP3A7 or CYP2C19 or CYP2S1 or CYP4F11 or CYP4Z1 or CYP4F12 or CYP4X1 or CYP4F8 or CYP2B6 or CYP2F1 or CYP2A13 or CYP2A7 or CYP2A6
   Evidence: PMID 9694844

88. MAR01157, EC 6.2.1.3
   6,7-dihydro-5-oxo-LTB4 + ATP + CoA → 5-oxo-12(R)-hydroxy-eicosa-(8E,10E,14Z)-trienoyl-CoA + AMP + PPi  (cytosol)
   Genes: ACSL4 or ACSBG1 or ACSL3 or ACSBG2 or SLC27A2 or ACSL1 or ACSL6 or ACSL5
   Evidence: PMID 9784915

Subsystem: Leukotriene metabolism